Cardiolipin Biosynthesis CL(i-13:0/15:0/i-16:0/a-17:0) (SMP0680522)

Organism: Rattus norvegicus
Category: Metabolite Pathway / Metabolic
Propagated by homology from SMP0232859

Description
Cardiolipin (CL) is an important component of the inner mitochondrial membrane where it constitutes about 20% of the total lipid composition. It is essential for the optimal function of numerous enzymes that are involved in mitochondrial energy metabolism (Wikipedia). Cardiolipin biosynthesis occurs mainly in the mitochondria, but there also exists an alternative synthesis route for CDP-diacylglycerol that takes place in the endoplasmic reticulum. This second route may supplement this pathway. All membrane-localized enzymes are coloured dark green in the image. First, dihydroxyacetone phosphate (or glycerone phosphate) from glycolysis is used by the cytosolic enzyme glycerol-3-phosphate dehydrogenase [NAD(+)] to synthesize sn-glycerol 3-phosphate. Second, the mitochondrial outer membrane enzyme glycerol-3-phosphate acyltransferase esterifies an acyl-group to the sn-1 position of sn-glycerol 3-phosphate to form 1-acyl-sn-glycerol 3-phosphate (lysophosphatidic acid or LPA). Third, the enzyme 1-acyl-sn-glycerol-3-phosphate acyltransferase converts LPA into phosphatidic acid (PA or 1,2-diacyl-sn-glycerol 3-phosphate) by esterifying an acyl-group to the sn-2 position of the glycerol backbone. PA is then transferred to the inner mitochondrial membrane to continue cardiolipin synthesis. Fourth, magnesium-dependent phosphatidate cytidylyltransferase catalyzes the conversion of PA into CDP-diacylglycerol. Fifth, CDP-diacylglycerol--glycerol-3-phosphate 3-phosphatidyltransferase synthesizes phosphatidylglycerophosphate (PGP). Sixth, phosphatidylglycerophosphatase and protein-tyrosine phosphatase dephosphorylates PGP to form phosphatidylglycerol (PG). Last, cardiolipin synthase catalyzes the synthesis of cardiolipin by transferring a phosphatidyl group from a second CDP-diacylglycerol to PG. It requires a divalent metal cation cofactor.

References
PMID 15057822, PMID 22673903, PMID 15489334, PMID 15632090